Fatty acid synthesis in Bacillus subtilis subsp. subtilis str. 168
Subsystem of eh2_transposed_filled_constrained (YahyaFarooqi/AntiGEM), a genome-scale metabolic model of Bacillus subtilis subsp. subtilis str. 168. It holds 7 reactions and 9 genes.
The model file names no subsystems; reactions are grouped by the subsystem or pathway that their identifiers have in BiGG, VMH, KEGG or MetaCyc, so a group may be only a fragment of its pathway.

- 14 H+ + Isobutyryl-CoA + 5 Malonyl CoA + 10 NADPH => 5 CO2 + 6 CoA + Fatty acid (Iso-C14:0) + 4 H2O + 10 NADP+ in the cytosol. B-ketoacyl synthetase (Iso-C14:0) (EC 2.3.1.41), encoded by (fabD [BSU15900] and fabF [BSU11340] and fabG [BSU15910] and fabHA [BSU11330] and fabI [BSU11720] and ycsD [BSU04030]) or (fabD [BSU15900] and fabF [BSU11340] and fabG [BSU15910] and fabHB [BSU10170] and fabL [BSU08650] and fabZ [BSU36370]). MetaNetX MNXR100907.
- Acetyl-CoA + 23 H+ + 8 Malonyl CoA + 16 NADPH => 8 CO2 + 9 CoA + 7 H2O + 16 NADP+ + Octadecanoate (n-C18:0) in the cytosol. B-ketoacyl synthetase (octadecanoate) (EC 2.3.1.41), encoded by (fabD [BSU15900] and fabF [BSU11340] and fabG [BSU15910] and fabHA [BSU11330] and fabI [BSU11720] and ycsD [BSU04030]) or (fabD [BSU15900] and fabF [BSU11340] and fabG [BSU15910] and fabHB [BSU10170] and fabL [BSU08650] and fabZ [BSU36370]). MetaNetX MNXR100911.
- 14 H+ + Isovaleryl-CoA + 5 Malonyl CoA + 10 NADPH => 5 CO2 + 6 CoA + Fatty acid (Iso-C15:0) + 4 H2O + 10 NADP+ in the cytosol. B-ketoacyl synthetase (Iso-C15:0) (EC 2.3.1.41), encoded by (fabD [BSU15900] and fabF [BSU11340] and fabG [BSU15910] and fabHB [BSU10170] and fabL [BSU08650] and fabZ [BSU36370]) or (fabD [BSU15900] and fabF [BSU11340] and fabG [BSU15910] and fabHA [BSU11330] and fabI [BSU11720] and ycsD [BSU04030]). MetaNetX MNXR100919.
- 2-Methylbutanoyl-CoA + 14 H+ + 5 Malonyl CoA + 10 NADPH => 5 CO2 + 6 CoA + Fatty acid (Anteiso-C15:0) + 4 H2O + 10 NADP+ in the cytosol. B-ketoacyl synthetase (Anteiso-C15:0) (EC 2.3.1.41), encoded by (fabD [BSU15900] and fabF [BSU11340] and fabG [BSU15910] and fabHA [BSU11330] and fabI [BSU11720] and ycsD [BSU04030]) or (fabD [BSU15900] and fabF [BSU11340] and fabG [BSU15910] and fabHB [BSU10170] and fabL [BSU08650] and fabZ [BSU36370]). MetaNetX MNXR100920.
- 17 H+ + Isobutyryl-CoA + 6 Malonyl CoA + 12 NADPH => 6 CO2 + 7 CoA + Fatty acid (iso-C16:0) + 5 H2O + 12 NADP+ in the cytosol. B-ketoacyl synthetase (Iso-C16:0) (EC 2.3.1.41), encoded by (fabD [BSU15900] and fabF [BSU11340] and fabG [BSU15910] and fabHA [BSU11330] and fabI [BSU11720] and ycsD [BSU04030]) or (fabD [BSU15900] and fabF [BSU11340] and fabG [BSU15910] and fabHB [BSU10170] and fabL [BSU08650] and fabZ [BSU36370]). MetaNetX MNXR100922.
- 17 H+ + Isovaleryl-CoA + 6 Malonyl CoA + 12 NADPH => 6 CO2 + 7 CoA + Fatty acid (Iso-C17:0) + 5 H2O + 12 NADP+ in the cytosol. B-ketoacyl synthetase (Iso-C17:0) (EC 2.3.1.41), encoded by (fabD [BSU15900] and fabF [BSU11340] and fabG [BSU15910] and fabHA [BSU11330] and fabI [BSU11720] and ycsD [BSU04030]) or (fabD [BSU15900] and fabF [BSU11340] and fabG [BSU15910] and fabHB [BSU10170] and fabL [BSU08650] and fabZ [BSU36370]). MetaNetX MNXR100909.
- 2-Methylbutanoyl-CoA + 17 H+ + 6 Malonyl CoA + 12 NADPH => 6 CO2 + 7 CoA + Fatty acid (Anteiso-C17:0) + 5 H2O + 12 NADP+ in the cytosol. B-ketoacyl synthetase (Anteiso-C17:0) (EC 2.3.1.41), encoded by (fabD [BSU15900] and fabF [BSU11340] and fabG [BSU15910] and fabI [BSU11720] and ycsD [BSU04030]) or (fabD [BSU15900] and fabF [BSU11340] and fabG [BSU15910] and fabHB [BSU10170] and fabL [BSU08650] and fabZ [BSU36370]). MetaNetX MNXR100910.

Genes: fabD, fabF, fabG, fabHA, fabI, ycsD, fabHB, fabL, fabZ